AGORA 1.03 Capnocytophaga granulosa ATCC 51502: Glycine, serine, alanine, and threonine metabolism
Organism: Capnocytophaga granulosa ATCC 51502
16 reactions and 18 genes.

- L-aspartate(1-) + ATP -> 4-Phospho-L-aspartate + ADP in the cytosol. aspartate kinase, irreversible, encoded by 641143.3.peg.1677 or 641143.3.peg.1865 or 641143.3.peg.396 or 641143.3.peg.457.
- L-Aspartate 4-semialdehyde + NADP+ + phosphate <-> 4-Phospho-L-aspartate + H+ + NADPH in the cytosol. aspartate-semialdehyde dehydrogenase (EC 1.2.1.11), encoded by 641143.3.peg.889.
- S-Aminomethyldihydrolipoylprotein + 5,6,7,8-Tetrahydrofolate -> Dihydrolipolprotein + 5,10-Methylenetetrahydrofolate + Ammonium in the cytosol. glycine cleavage complex (EC 2.1.2.10), encoded by (unknown gene and g.32240.CDS.1880) or g.32240.CDS.1580.
- Dihydrolipolprotein + NAD+ -> H+ + Lipoylprotein + NADH in the cytosol. glycine-cleavage complex (EC 1.8.1.4), encoded by g.32240.CDS.271 or (unknown gene and g.32240.CDS.1880) or unknown genes and g.32240.CDS.1880).
- L-serine + 5,6,7,8-Tetrahydrofolate <-> Glycine + H2O + 5,10-Methylenetetrahydrofolate in the cytosol. Glycine Hydroxymethyltransferase, Reversible (EC 2.1.2.1), encoded by 641143.3.peg.581.
- Acetyl-CoA + Glycine <-> L-2-amino-3-oxobutanoic acid + CoA in the cytosol. glycine C-acetyltransferase (EC 2.3.1.29, 2.3.1.37), encoded by 641143.3.peg.1896.
- L-threonine <-> acetaldehyde + Glycine in the cytosol. Threonine Aldolase, encoded by 641143.3.peg.2022.
- L-homoserine + NAD+ <-> L-Aspartate 4-semialdehyde + H+ + NADH in the cytosol. homoserine dehydrogenase (NADH), encoded by 641143.3.peg.1677 or 641143.3.peg.1865 or 641143.3.peg.457.
- L-homoserine + NADP+ <-> L-Aspartate 4-semialdehyde + H+ + NADPH in the cytosol. homoserine dehydrogenase (NADPH) (EC 1.1.1.3), encoded by 641143.3.peg.1677 or 641143.3.peg.1865 or 641143.3.peg.457.
- ATP + L-homoserine -> ADP + H+ + O-phosphonato-L-homoserine(2-) in the cytosol. homoserine kinase (EC 2.7.1.39), encoded by 641143.3.peg.458.
- H2O + O-phosphonato-L-homoserine(2-) -> phosphate + L-threonine in the cytosol. Threonine Synthase (EC 4.2.3.1), encoded by 641143.3.peg.1775.
- NAD+ + L-threonine -> L-2-amino-3-oxobutanoic acid + H+ + NADH in the cytosol. L-threonine dehydrogenase (EC 1.1.1.103), no gene assigned.
- 3-Phospho-D-glycerate + NAD+ <-> 3-phosphonatooxypyruvate(3-) + H+ + NADH in the cytosol. 3-Phospho-D-glycerateNAD+ 2-oxidoreductase, encoded by 641143.3.peg.517 or 641143.3.peg.920 or 641143.3.peg.939.
- 3-phosphonatooxypyruvate(3-) + L-glutamate(1-) -> 2-Oxoglutarate + O-Phospho-L-serine in the cytosol. Phosphoserine Transaminase (EC 2.6.1.52), encoded by 641143.3.peg.516.
- H2O + O-Phospho-L-serine -> phosphate + L-serine in the cytosol. Phosphoserine Phosphatase (L-Serine) (EC 3.1.3.3), no gene assigned.
- Hydrogen sulfide + L-serine -> L-cysteine + H2O in the cytosol. L-Serine hydro-lyase (adding homocysteine), encoded by g.32240.CDS.1791.

Genes: 641143.3.peg.889, 641143.3.peg.1677, 641143.3.peg.1865, 641143.3.peg.396, 641143.3.peg.457, g.32240.CDS.1791, g.32240.CDS.1880, g.32240.CDS.1580, g.32240.CDS.271, 641143.3.peg.581, 641143.3.peg.1896, 641143.3.peg.458, 641143.3.peg.517, 641143.3.peg.920, 641143.3.peg.939, 641143.3.peg.516, 641143.3.peg.2022, 641143.3.peg.1775